One subsystem of v1 (niazchebuet/mazie_CH), a genome-scale metabolic model of Zea mays: 4 reactions.
The model file names no subsystems; reactions are grouped by the subsystem or pathway that their identifiers have in BiGG, VMH, KEGG or MetaCyc, so a group may be only a fragment of its pathway.

1. geranyl-diphosphate diphosphate-lyase (cyclizing, terpinolene-forming)
   Geranyl Diphosphate -> Diphosphate + Terpinolene  ( Bundle sheath cytosol)

2. geranyl-diphosphate diphosphate-lyase (cyclizing, terpinolene-forming)
   Geranyl Diphosphate -> Diphosphate + Terpinolene  ( Mesophyll cytosol)

3. geranyl-diphosphate diphosphate-lyase [(E)-beta-ocimene-forming]
   Geranyl Diphosphate -> Diphosphate + (E)-Beta-Ocimene  ( Bundle sheath cytosol)

4. geranyl-diphosphate diphosphate-lyase [(E)-beta-ocimene-forming]
   Geranyl Diphosphate -> Diphosphate + (E)-Beta-Ocimene  ( Mesophyll cytosol)

Subsystem: monoterpene biosynthesis